Vitamin E metabolism in Homo sapiens
Subsystem of blankName (kaist-sbml/BtaSBML2964), a genome-scale metabolic model of Homo sapiens. It holds 51 reactions and 36 genes.

1. MAR06423
   alpha-tocotrienol + monodehydroascorbate <-> alpha-tocotrienoxyl radical + ascorbate  (cytosol)
   Evidence: PMID 11160563

2. MAR06426, EC 1.14.13.30
   alpha-tocotrienol + H+ + NADPH + O2 -> 13-hydroxy-alpha-tocotrienol + H2O + NADP+  (cytosol)
   Genes: CYP4F22 or CYP4F2 or CYP4F3
   Evidence: PMID 11997390, 10191290, 12368403, 11997390, 10191290, 12368403
   MetaNetX MNXR103914

3. MAR06428, EC 1.14.13.30
   13-hydroxy-alpha-tocotrienol + H+ + 2 NADPH + 2 O2 -> 13-carboxy-alpha-tocotrienol + 3 H2O + 2 NADP+  (cytosol)
   Genes: CYP4F22 or CYP4F2 or CYP4F3
   Evidence: PMID 10191290, 11997390, 12368403, 11997390, 12368403, 10191290
   MetaNetX MNXR103886

4. MAR06427, EC 1.14.13.30
   alpha-tocotrienol + H+ + NADPH + O2 -> 13-hydroxy-alpha-tocotrienol + H2O + NADP+  (endoplasmic reticulum)
   Genes: CYP4F22 or CYP4F2 or CYP4F3
   Evidence: PMID 11997390, 10191290, 12368403, 11997390, 10191290, 12368403
   MetaNetX MNXR103914

5. MAR06429, EC 1.14.13.30
   13-hydroxy-alpha-tocotrienol + H+ + 2 NADPH + 2 O2 -> 13-carboxy-alpha-tocotrienol + 3 H2O + 2 NADP+  (endoplasmic reticulum)
   Genes: CYP4F22 or CYP4F2 or CYP4F3
   Evidence: PMID 10191290, 11997390, 12368403, 11997390, 12368403, 10191290
   MetaNetX MNXR103886

6. MAR06432, EC 1.1.1.35, 1.3.3.6, 2.3.1.154, 2.3.1.16, 3.1.2.2, 4.2.1.17, 5.1.99.4, 6.2.1.-
   13-carboxy-alpha-tocotrienol + ATP + CoA + 2 H2O + NAD+ -> 11-carboxy-alpha-tocotrienol + AMP + 2 H+ + NADH + PPi + propanoyl-CoA  (mitochondria)
   Genes: ACAA1 or HSD17B10 or HADHA or ACOX3 or ACOT7 or ACOT8 or ACOT2 or ECHS1 or SLC27A1 or HSD17B4 or BAAT or HADHB or HADH or SLC27A2 or SLC27A3 or AASDH or ACOX1 or ACSF2 or SLC27A4 or ACAA2 or ACSF3 or ACOT4 or AMACR

7. MAR06433, EC 1.1.1.35, 1.3.1.34, 1.3.3.6, 2.3.1.16, 3.1.2.2, 3.1.2.27, 4.2.1.17, 5.1.99.4, 5.3.3.8, 6.2.1.-
   11-carboxy-alpha-tocotrienol + ATP + CoA + 2 H2O + NAD+ + O2 -> 9-carboxy-alpha-tocotrienol + acetyl-CoA + AMP + 2 H+ + H2O2 + NADH + PPi  (mitochondria)
   Genes: ACAA1 or HSD17B10 or HADHA or ACOX3 or ACOT7 or ACOT8 or DECR1 or ACOT2 or ECHS1 or SLC27A1 or HSD17B4 or BAAT or HADHB or HADH or SLC27A2 or SLC27A3 or AASDH or ACOX1 or ACSF2 or SLC27A4 or ACAA2 or ECI1 or ACSF3 or ACOT4 or ECI2 or AMACR or DECR2

8. MAR06434
   9-carboxy-alpha-tocotrienol + ATP + CoA + 2 H2O + NAD+ -> 7-carboxy-alpha-tocotrienol + AMP + 2 H+ + NADH + PPi + propanoyl-CoA  (mitochondria)

9. MAR06435, EC 1.1.1.35, 1.3.1.34, 1.3.3.6, 2.3.1.16, 3.1.2.2, 3.1.2.27, 4.2.1.17, 5.1.99.4, 5.3.3.8, 6.2.1.-
   7-carboxy-alpha-tocotrienol + ATP + CoA + 2 H2O + O2 -> 5-carboxy-alpha-chromanol + acetyl-CoA + AMP + H+ + H2O2 + PPi  (mitochondria)
   Genes: ACAA1 or HSD17B10 or HADHA or ACOX3 or ACOT7 or ACOT8 or DECR1 or ACOT2 or ECHS1 or SLC27A1 or HSD17B4 or BAAT or HADHB or HADH or SLC27A2 or SLC27A3 or AASDH or ACOX1 or ACSF2 or SLC27A4 or ACAA2 or ECI1 or ACSF3 or ACOT4 or ECI2 or AMACR or DECR2

10. MAR06436, EC 1.1.1.35, 1.3.3.6, 2.3.1.154, 2.3.1.16, 3.1.2.2, 4.2.1.17, 5.1.99.4, 6.2.1.-
   5-carboxy-alpha-chromanol + ATP + CoA + 2 H2O + NAD+ + O2 -> 3-carboxy-alpha-chromanol + AMP + 2 H+ + H2O2 + NADH + PPi + propanoyl-CoA  (mitochondria)
   Genes: ACAA1 or HSD17B10 or HADHA or ACOX3 or ACOT7 or ACOT8 or ACOT2 or ECHS1 or SLC27A1 or HSD17B4 or BAAT or HADHB or HADH or SLC27A2 or SLC27A3 or AASDH or ACOX1 or ACSF2 or SLC27A4 or ACAA2 or ACSF3 or ACOT4 or AMACR

11. MAR06441, EC 1.14.13.30
   gamma-tocotrienol + H+ + NADPH + O2 -> 13-hydroxy-gamma-tocotrienol + H2O + NADP+  (cytosol)
   Genes: CYP4F22 or CYP4F2 or CYP4F3
   Evidence: PMID 11997390, 10191290, 12368403, 11997390, 10191290, 12368403

12. MAR06443, EC 1.14.13.30
   13-hydroxy-gamma-tocotrienol + H+ + 2 NADPH + 2 O2 -> 13-carboxy-gamma-tocotrienol + 3 H2O + 2 NADP+  (cytosol)
   Genes: CYP4F22 or CYP4F2 or CYP4F3
   Evidence: PMID 11997390, 10191290, 12368403, 11997390, 10191290, 12368403
   MetaNetX MNXR103906

13. MAR06442, EC 1.14.13.30
   gamma-tocotrienol + H+ + NADPH + O2 -> 13-hydroxy-gamma-tocotrienol + H2O + NADP+  (endoplasmic reticulum)
   Genes: CYP4F22 or CYP4F2 or CYP4F3
   Evidence: PMID 11997390, 10191290, 12368403, 11997390, 10191290, 12368403

14. MAR06444, EC 1.14.13.30
   13-hydroxy-gamma-tocotrienol + H+ + 2 NADPH + 2 O2 -> 13-carboxy-gamma-tocotrienol + 3 H2O + 2 NADP+  (endoplasmic reticulum)
   Genes: CYP4F22 or CYP4F2 or CYP4F3
   Evidence: PMID 11997390, 10191290, 12368403, 11997390, 10191290, 12368403
   MetaNetX MNXR103906

15. MAR06447
   13-carboxy-gamma-tocotrienol + ATP + CoA + 2 H2O + NAD+ -> 11-carboxy-gamma-tocotrienol + AMP + 2 H+ + NADH + PPi + propanoyl-CoA  (mitochondria)

16. MAR06448, EC 1.1.1.35, 1.3.1.34, 1.3.3.6, 2.3.1.16, 3.1.2.2, 3.1.2.27, 4.2.1.17, 5.1.99.4, 5.3.3.8, 6.2.1.-
   11-carboxy-gamma-tocotrienol + ATP + CoA + 2 H2O + NAD+ + O2 -> 9-carboxy-gamma-tocotrienol + acetyl-CoA + AMP + 2 H+ + H2O2 + NADH + PPi  (mitochondria)
   Genes: ACAA1 or HSD17B10 or HADHA or ACOX3 or ACOT7 or ACOT8 or DECR1 or ACOT2 or ECHS1 or SLC27A1 or HSD17B4 or BAAT or HADHB or HADH or SLC27A2 or SLC27A3 or AASDH or ACOX1 or ACSF2 or SLC27A4 or ACAA2 or ECI1 or ACSF3 or ACOT4 or ECI2 or AMACR or DECR2

17. MAR06450, EC 1.1.1.35, 1.3.3.6, 2.3.1.154, 2.3.1.16, 3.1.2.2, 4.2.1.17, 5.1.99.4, 6.2.1.-
   9-carboxy-gamma-tocotrienol + ATP + CoA + 2 H2O + NAD+ -> 7-carboxy-gamma-tocotrienol + AMP + 2 H+ + NADH + PPi + propanoyl-CoA  (mitochondria)
   Genes: ACAA1 or HSD17B10 or HADHA or ACOX3 or ACOT7 or ACOT8 or ACOT2 or ECHS1 or SLC27A1 or HSD17B4 or BAAT or HADHB or HADH or SLC27A2 or SLC27A3 or AASDH or ACOX1 or ACSF2 or SLC27A4 or ACAA2 or ACSF3 or ACOT4 or AMACR

18. MAR06451, EC 1.1.1.35, 1.3.1.34, 1.3.3.6, 2.3.1.16, 3.1.2.2, 3.1.2.27, 4.2.1.17, 5.1.99.4, 5.3.3.8, 6.2.1.-
   7-carboxy-gamma-tocotrienol + ATP + CoA + 2 H2O + O2 -> 5-carboxy-gamma-chromanol + acetyl-CoA + AMP + H+ + H2O2 + PPi  (mitochondria)
   Genes: ACAA1 or HSD17B10 or HADHA or ACOX3 or ACOT7 or ACOT8 or DECR1 or ACOT2 or ECHS1 or SLC27A1 or HSD17B4 or BAAT or HADHB or HADH or SLC27A2 or SLC27A3 or AASDH or ACOX1 or ACSF2 or SLC27A4 or ACAA2 or ECI1 or ACSF3 or ACOT4 or ECI2 or AMACR or DECR2

19. MAR06453, EC 1.1.1.35, 1.3.3.6, 2.3.1.154, 2.3.1.16, 3.1.2.2, 4.2.1.17, 5.1.99.4, 6.2.1.-
   5-carboxy-gamma-chromanol + ATP + CoA + 2 H2O + NAD+ + O2 -> AMP + gamma-carboxyethyl-hydroxychroman + 2 H+ + H2O2 + NADH + PPi + propanoyl-CoA  (mitochondria)
   Genes: ACAA1 or HSD17B10 or HADHA or ACOX3 or ACOT7 or ACOT8 or ACOT2 or ECHS1 or SLC27A1 or HSD17B4 or BAAT or HADHB or HADH or SLC27A2 or SLC27A3 or AASDH or ACOX1 or ACSF2 or SLC27A4 or ACAA2 or ACSF3 or ACOT4 or AMACR

20. MAR06459
   5-nitro-gamma-tocopherol <-> gamma-tocopheroxyl-radical + nitrite  (cytosol)
   Evidence: PMID 11890747, 9789014
   MetaNetX MNXR103719

21. MAR06456
   gamma-tocopheroxyl-radical + H+ <-> gamma-tocopherol  (cytosol)
   Evidence: PMID 9789014

22. MAR06460
   5-nitro-gamma-tocopherol + H2O <-> gamma-tocopherol + H+ + peroxynitrite  (cytosol)
   Evidence: PMID 11890747
   MetaNetX MNXR103760

23. MAR06464, EC 1.14.13.30
   gamma-tocopherol + H+ + NADPH + O2 -> 13-hydroxy-gamma-tocopherol + H2O + NADP+  (cytosol)
   Genes: CYP4F22 or CYP4F2 or CYP4F3
   Evidence: PMID 11997390
   Rhea 45113, 45112; MetaNetX MNXR103661

24. MAR06466, EC 1.14.13.30
   13-hydroxy-gamma-tocopherol + H+ + 2 NADPH + 2 O2 -> 13-carboxy-gamma-tocopherol + 3 H2O + 2 NADP+  (cytosol)
   Genes: CYP4F22 or CYP4F2 or CYP4F3
   Evidence: PMID 11997390
   MetaNetX MNXR103666

25. MAR06457
   8alpha-hydroxy-gamma-tocopherone <-> gamma-tocopheroxyl-radical + hydroxide  (cytosol)
   Evidence: PMID 10385606, 9789014, 11722951
   MetaNetX MNXR103991

26. MAR04007, EC 1.3.3.6
   gamma-tocopheroxyl-radical + H2O <-> 8alpha-hydroxy-gamma-tocopherone + H+  (cytosol)
   Evidence: PMID 10385606, 11722951, 9789014
   MetaNetX MNXR103991

27. MAR06458
   8alpha-hydroxy-gamma-tocopherone <-> gamma-tocopheryl-quinone  (cytosol)
   Evidence: PMID 9789014, 11722951
   MetaNetX MNXR103866

28. MAR06461
   nitrosoperoxycarbonate -> CO2 + peroxynitrite  (cytosol)
   Evidence: PMID 9425126
   MetaNetX MNXR103696

29. MAR06465, EC 1.14.13.30
   gamma-tocopherol + H+ + NADPH + O2 -> 13-hydroxy-gamma-tocopherol + H2O + NADP+  (endoplasmic reticulum)
   Genes: CYP4F22 or CYP4F2 or CYP4F3
   Evidence: PMID 11997390
   Rhea 45113, 45112; MetaNetX MNXR103661

30. MAR06467, EC 1.14.13.30
   13-hydroxy-gamma-tocopherol + H+ + 2 NADPH + 2 O2 -> 13-carboxy-gamma-tocopherol + 3 H2O + 2 NADP+  (endoplasmic reticulum)
   Genes: CYP4F22 or CYP4F2 or CYP4F3
   Evidence: PMID 11997390
   MetaNetX MNXR103666

31. MAR06470
   13-carboxy-gamma-tocopherol + ATP + CoA + 2 H2O + NAD+ + O2 -> 11-carboxy-gamma-chromanol + AMP + 2 H+ + H2O2 + NADH + PPi + propanoyl-CoA  (mitochondria)

32. MAR06471, EC 1.1.1.35, 1.3.3.6, 2.3.1.154, 2.3.1.16, 3.1.2.2, 4.2.1.17, 5.1.99.4, 6.2.1.-
   11-carboxy-gamma-chromanol + ATP + CoA + 2 H2O + NAD+ + O2 -> 9-carboxy-gamma-chromanol + acetyl-CoA + AMP + 2 H+ + H2O2 + NADH + PPi  (mitochondria)
   Genes: ACAA1 or HSD17B10 or HADHA or ACOX3 or ACOT7 or ACOT8 or ACOT2 or ECHS1 or SLC27A1 or HSD17B4 or BAAT or HADHB or HADH or SLC27A2 or SLC27A3 or AASDH or ACOX1 or ACSF2 or SLC27A4 or ACAA2 or ACSF3 or ACOT4 or AMACR

33. MAR06472, EC 1.1.1.35, 1.3.3.6, 2.3.1.154, 2.3.1.16, 3.1.2.2, 4.2.1.17, 5.1.99.4, 6.2.1.-
   9-carboxy-gamma-chromanol + ATP + CoA + 2 H2O + NAD+ + O2 -> 7-carboxy-gamma-chromanol + AMP + 2 H+ + H2O2 + NADH + PPi + propanoyl-CoA  (mitochondria)
   Genes: ACAA1 or HSD17B10 or HADHA or ACOX3 or ACOT7 or ACOT8 or ACOT2 or ECHS1 or SLC27A1 or HSD17B4 or BAAT or HADHB or HADH or SLC27A2 or SLC27A3 or AASDH or ACOX1 or ACSF2 or SLC27A4 or ACAA2 or ACSF3 or ACOT4 or AMACR

34. MAR06473, EC 1.1.1.35, 1.3.3.6, 2.3.1.154, 2.3.1.16, 3.1.2.2, 4.2.1.17, 5.1.99.4, 6.2.1.-
   7-carboxy-gamma-chromanol + ATP + CoA + 2 H2O + NAD+ + O2 -> 5-carboxy-gamma-chromanol + acetyl-CoA + AMP + 2 H+ + H2O2 + NADH + PPi  (mitochondria)
   Genes: ACAA1 or HSD17B10 or HADHA or ACOX3 or ACOT7 or ACOT8 or ACOT2 or ECHS1 or SLC27A1 or HSD17B4 or BAAT or HADHB or HADH or SLC27A2 or SLC27A3 or AASDH or ACOX1 or ACSF2 or SLC27A4 or ACAA2 or ACSF3 or ACOT4 or AMACR

35. MAR06476, EC 1.14.13.30
   alpha-tocopherol + H+ + NADPH + O2 -> 13-hydroxy-alpha-tocopherol + H2O + NADP+  (cytosol)
   Genes: CYP4F22 or CYP4F2 or CYP4F3
   Evidence: PMID 11997390
   MetaNetX MNXR103665

36. MAR06478, EC 1.14.13.30
   13-hydroxy-alpha-tocopherol + H+ + 2 NADPH + 2 O2 -> 13-carboxy-alpha-tocopherol + 3 H2O + 2 NADP+  (cytosol)
   Genes: CYP4F22 or CYP4F2 or CYP4F3
   Evidence: PMID 11997390
   MetaNetX MNXR103662

37. MAR06500
   alpha-tocopheryl hydroquinone [cytosol] + ubiquinone [mitochondria] <-> alpha-tocopheryl quinone [cytosol] + ubiquinol [mitochondria]
   Evidence: PMID 9223282, 9223282
   MetaNetX MNXR103652

38. MAR06501
   8alpha-hydroxytocopherone <-> alpha-tocopheryl quinone  (cytosol)
   Evidence: PMID 10385606, 10385606
   MetaNetX MNXR103658

39. MAR03047, EC 1.14.99.10
   alpha-tocopheryl hydroquinone + ubiquinone <-> alpha-tocopheryl quinone + ubiquinol  (cytosol)
   Evidence: PMID 9223282
   MetaNetX MNXR103652

40. MAR06477, EC 1.14.13.30
   alpha-tocopherol + H+ + NADPH + O2 -> 13-hydroxy-alpha-tocopherol + H2O + NADP+  (endoplasmic reticulum)
   Genes: CYP4F22 or CYP4F2 or CYP4F3
   Evidence: PMID 11997390
   MetaNetX MNXR103665

41. MAR06479, EC 1.14.13.30
   13-hydroxy-alpha-tocopherol + H+ + 2 NADPH + 2 O2 -> 13-carboxy-alpha-tocopherol + 3 H2O + 2 NADP+  (endoplasmic reticulum)
   Genes: CYP4F22 or CYP4F2 or CYP4F3
   Evidence: PMID 11997390
   MetaNetX MNXR103662

42. MAR06482
   13-carboxy-alpha-tocopherol + ATP + CoA + 2 H2O + NAD+ + O2 -> 11-carboxy-alpha-chromanol + AMP + 2 H+ + H2O2 + NADH + PPi + propanoyl-CoA  (mitochondria)

43. MAR06484, EC 1.1.1.35, 1.3.3.6, 2.3.1.154, 2.3.1.16, 3.1.2.2, 4.2.1.17, 5.1.99.4, 6.2.1.-
   11-carboxy-alpha-chromanol + ATP + CoA + 2 H2O + NAD+ + O2 -> 9-carboxy-alpha-chromanol + acetyl-CoA + AMP + 2 H+ + H2O2 + NADH + PPi  (mitochondria)
   Genes: ACAA1 or HSD17B10 or HADHA or ACOX3 or ACOT7 or ACOT8 or ACOT2 or ECHS1 or SLC27A1 or HSD17B4 or BAAT or HADHB or HADH or SLC27A2 or SLC27A3 or AASDH or ACOX1 or ACSF2 or SLC27A4 or ACAA2 or ACSF3 or ACOT4 or AMACR

44. MAR06486, EC 1.1.1.35, 1.3.3.6, 2.3.1.154, 2.3.1.16, 3.1.2.2, 4.2.1.17, 5.1.99.4, 6.2.1.-
   9-carboxy-alpha-chromanol + ATP + CoA + 2 H2O + NAD+ + O2 -> 7-carboxy-alpha-chromanol + AMP + 2 H+ + H2O2 + NADH + PPi + propanoyl-CoA  (mitochondria)
   Genes: ACAA1 or HSD17B10 or HADHA or ACOX3 or ACOT7 or ACOT8 or ACOT2 or ECHS1 or SLC27A1 or HSD17B4 or BAAT or HADHB or HADH or SLC27A2 or SLC27A3 or AASDH or ACOX1 or ACSF2 or SLC27A4 or ACAA2 or ACSF3 or ACOT4 or AMACR

45. MAR06488
   7-carboxy-alpha-chromanol + ATP + CoA + 2 H2O + NAD+ + O2 -> 5-carboxy-alpha-chromanol + acetyl-CoA + AMP + 2 H+ + H2O2 + NADH + PPi  (mitochondria)

46. MAR03049, EC 1.14.14.1
   H2O + 7,8-Epoxy-8Alpha-Hydroperoxytocopherone <-> H2O2 + 5,6-Epoxy-Alpha-Tocopheryl Quinone  (cytosol)
   Evidence: PMID 10385606
   MetaNetX MNXR103659

47. MAR03050
   H2O + 4Alpha,5-Epoxy-8Alpha-Hydroperoxytocopherone <-> H2O2 + 2,3-Epoxy-Alpha-Tocopheryl Quinone  (cytosol)
   Evidence: PMID 10385606
   MetaNetX MNXR103660

48. MAR06490, EC 2.4.1.17
   gamma-carboxyethyl-hydroxychroman + UDP-glucuronate -> gamma-CEHC-glucuronide + UDP  (cytosol)
   Genes: UGT2B4 or UGT1A6 or UGT3A2 or UGT1A1
   Evidence: PMID 10191290

49. MAR06492, EC 3.2.1.31
   gamma-CEHC-glucuronide + H2O <-> gamma-carboxyethyl-hydroxychroman + glucuronate + H+  (cytosol)
   Genes: KL or GUSB
   Evidence: PMID 10191290, 10191290

50. MAR06495, EC 2.4.1.17
   3-carboxy-alpha-chromanol + UDP-glucuronate -> alpha-CEHC-glucuronide + UDP  (cytosol)
   Genes: UGT2B4 or UGT1A6 or UGT3A2 or UGT1A1
   Evidence: PMID 10191290

51. MAR06496, EC 3.2.1.31
   alpha-CEHC-glucuronide + H2O -> 3-carboxy-alpha-chromanol + glucuronate + H+  (cytosol)
   Genes: KL or GUSB
   Evidence: PMID 10191290, 11818531, 11087858, 10690708